ReBMGlcn (HelgeMonsson/MasterThesis): Cofactor and Prosthetic Group Biosynthesis (part 1 of 2)
Organism: Escherichia coli str. K-12 substr. MG1655
221 reactions and 186 genes.
The model file names no subsystems; reactions are grouped by the subsystem or pathway that their identifiers have in BiGG, VMH, KEGG or MetaCyc, so a group may be only a fragment of its pathway.

- 4-aminobenzoyl-glutamate + H2O <=> 4-Aminobenzoate + L-Glutamate in the cytosol. P-aminobenzoyl-glutamate hydrolase, encoded by abgB [b1337] and abgA [b1338].
- 4-Aminobenzoate + 6-hydroxymethyl-dihydropterin pyrophosphate => Dihydropteroate + Diphosphate in the cytosol. Dihydropteroate synthase (EC 2.5.1.15), encoded by folP [b3177].
- ATP + Dihydropteroate + L-Glutamate => ADP + 7,8-Dihydrofolate + H+ + Phosphate in the cytosol. Dihydrofolate synthase (EC 6.3.2.12, 6.3.2.17), encoded by folC [b2315].
- 7,8-Dihydrofolate + H+ + NADPH <=> NADP+ + 5,6,7,8-Tetrahydrofolate in the cytosol. Dihydrofolate reductase (EC 1.5.1.3), encoded by folM [b1606] or folA [b0048].
- ATP + L-Cysteine + L-Glutamate => ADP + Gamma-L-Glutamyl-L-cysteine + H+ + Phosphate in the cytosol. Gamma-glutamylcysteine synthetase (EC 6.3.2.2), encoded by gshA [b2688].
- ATP + Gamma-L-Glutamyl-L-cysteine + Glycine => ADP + Reduced glutathione + H+ + Phosphate in the cytosol. Glutathione synthetase (EC 6.3.2.3), encoded by gshB [b2947].
- Formaldehyde + Reduced glutathione <=> Hydroxymethylglutathione in the cytosol. Formaldehyde glutathione ligase (spontaneous) (EC 4.4.1.22), spontaneous (no gene).
- Hydroxymethylglutathione + NAD+ <=> S-Formylglutathione + H+ + NADH in the cytosol. Formaldehyde dehydrogenase (EC 1.1.1, 1.1.1.284), encoded by frmA [b0356].
- S-Formylglutathione + H2O => Formate + Reduced glutathione + H+ in the cytosol. S-Formylglutathione hydralase (EC 3.1.2.12), encoded by yeiG [b2154] or frmB [b0355].
- Oxidized glutathione + H+ + NADPH <=> 2 Reduced glutathione + NADP+ in the cytosol. Glutathione oxidoreductase (EC 1.8.1.7), encoded by gor [b3500].
- ATP + L-Glutamate + TRNA (Glu) => AMP + L-Glutamyl-tRNA(Glu) + Diphosphate in the cytosol. Glutamyl-tRNA synthetase (EC 6.1.1, 6.1.1.17, 6.1.1.24), encoded by gltX [b2400].
- L-Glutamyl-tRNA(Glu) + H+ + NADPH => L-Glutamate 1-semialdehyde + NADP+ + TRNA (Glu) in the cytosol. Glutamyl-tRNA reductase (EC 1.2.1.70), encoded by hemA [b1210].
- L-Glutamate 1-semialdehyde <=> 5-Amino-4-oxopentanoate in the cytosol. Glutamate-1-semialdehyde aminotransferase (EC 5.4.3.8), encoded by hemL [b0154].
- 2 5-Amino-4-oxopentanoate => 2 H2O + H+ + Porphobilinogen in the cytosol. Porphobilinogen synthase (EC 4.2.1.24), encoded by hemB [b0369].
- H2O + 4 Porphobilinogen => Hydroxymethylbilane + 4 Ammonium in the cytosol. Hydroxymethylbilane synthase (EC 2.5.1.61, 4.3.1.8), encoded by hemC [b3805].
- Hydroxymethylbilane => H2O + Uroporphyrinogen III in the cytosol. Uroporphyrinogen-III synthase (EC 4.2.1.75), encoded by hemD [b3804].
- 2 S-Adenosyl-L-methionine + Uroporphyrinogen III => 2 S-Adenosyl-L-homocysteine + Dihydrosirohydrochlorin + H+ in the cytosol. Uroporphyrinogen methyltransferase (EC 2.1.1.107), encoded by cysG [b3368].
- Dihydrosirohydrochlorin + NAD+ => H+ + NADH + Sirohydrochlorin in the cytosol. Sirohydrochlorin dehydrogenase (NAD) (EC 1.3.1.76), encoded by cysG [b3368].
- Fe2+ + Sirohydrochlorin => 3 H+ + Siroheme in the cytosol. Sirohydrochlorin ferrochelatase (EC 4.99.1.4), encoded by cysG [b3368].
- 4 H+ + Uroporphyrinogen III => 4 CO2 + Coproporphyrinogen III in the cytosol. Uroporphyrinogen decarboxylase (uroporphyrinogen III) (EC 4.1.1.37), encoded by hemE [b3997].
- Coproporphyrinogen III + 2 H+ + O2 => 2 CO2 + 2 H2O + Protoporphyrinogen IX in the cytosol. Coproporphyrinogen oxidase (O2 required) (EC 1.3.3.3), encoded by hemF [b2436].
- 1.5 O2 + Protoporphyrinogen IX => 3 H2O + Protoporphyrin in the cytosol. Protoporphyrinogen oxidase (aerobic) (EC 1.3.3.4), encoded by hemG [b3850].
- Fe2+ + Protoporphyrin => 2 H+ + Protoheme in the cytosol. Ferrochelatase (EC 4.99.1.1), encoded by hemH [b0475] or yfeX [b2431] or efeB [b1019].
- Farnesyl diphosphate + H2O + Protoheme => Heme O + Diphosphate in the cytosol. Heme O synthase (EC 2.5.1.-), encoded by cyoE [b0428].
- 3 Fumarate + Protoporphyrinogen IX => Protoporphyrin + 3 Succinate in the cytosol. Protoporphyrinogen oxidase (anaerobic) (EC 1.3.3.4), encoded by hemG [b3850].
- 2 S-Adenosyl-L-methionine + Coproporphyrinogen III => 2 CO2 + 2 5'-Deoxyadenosine + 2 L-Methionine + Protoporphyrinogen IX in the cytosol. Oxygen Independent coproporphyrinogen-III oxidase (EC 1.3.98.3, 1.3.99.22), encoded by hemN [b3867].
- 5'-Deoxyadenosine + H2O => 5'-deoxyribose + Adenine in the cytosol. 5'-deoxyadenosine nuclosidase, encoded by mtn [b0159].
- L-Glutamate + 2-Oxo-3-hydroxy-4-phosphobutanoate <=> 2-Oxoglutarate + O-Phospho-4-hydroxy-L-threonine in the cytosol. O-Phospho-4-hydroxy-L-threonine:2-oxoglutarate aminotransferase (EC 2.6.1.52), encoded by serC [b0907].
- 2-Oxoglutarate + H+ + Isochorismate => 2-succinyl-5-enolpyruvyl-6-hydroxy-3-cyclohexene-1-carboxylate + CO2 in the cytosol. 2-succinyl-5-enolpyruvyl-6-hydroxy-3-cyclohexene-1-carboxylate synthase (EC 2.2.1.9), encoded by menD [b2264].
- 2-succinyl-5-enolpyruvyl-6-hydroxy-3-cyclohexene-1-carboxylate => 2-Succinyl-6-hydroxy-2,4-cyclohexadiene-1-carboxylate + Pyruvate in the cytosol. 2-succinyl-6-hydroxy-2,4-cyclohexadiene 1-carboxylate synthase (EC 4.2.99.20), encoded by menH [b2263].
- 2-Succinyl-6-hydroxy-2,4-cyclohexadiene-1-carboxylate => H2O + O-Succinylbenzoate in the cytosol. O-succinylbenzoate-CoA synthase (EC 4.2.1.113), encoded by menC [b2261].
- ATP + CoA + O-Succinylbenzoate => AMP + Diphosphate + O-Succinylbenzoyl-CoA in the cytosol. O-succinylbenzoate-CoA ligase (EC 6.2.1.26), encoded by menE [b2260].
- H+ + O-Succinylbenzoyl-CoA => 1,4-dihydroxy-2-napthoyl-CoA + H2O in the cytosol. 1,4-dihydroxy-2-napthoyl-CoA synthase, encoded by menB [b2262].
- 1,4-dihydroxy-2-napthoyl-CoA + H2O => CoA + 1,4-Dihydroxy-2-naphthoate + H+ in the cytosol. 1,4-dihydroxy-2-napthoyl-CoA thioesterase, encoded by menI [b1686].
- 1,4-Dihydroxy-2-naphthoate + H+ + All-trans-Octaprenyl diphosphate => 2-Demethylmenaquinol 8 + CO2 + Diphosphate in the cytosol. 1,4-dihydroxy-2-naphthoate octaprenyltransferase (EC 2.5.1.74), encoded by menA [b3930].
- 2-Demethylmenaquinol 8 + S-Adenosyl-L-methionine => S-Adenosyl-L-homocysteine + H+ + Menaquinol 8 in the cytosol. S-adenosylmethione:2-demthylmenaquinole methyltransferase (menaquinone 8) (EC 2.1.1.163), encoded by ubiE [b3833].
- Glyceraldehyde 3-phosphate + H+ + Pyruvate => CO2 + 1-deoxy-D-xylulose 5-phosphate in the cytosol. 1-deoxy-D-xylulose 5-phosphate synthase (EC 2.2.1.7), encoded by dxs [b0420].
- 1-deoxy-D-xylulose 5-phosphate + H+ + NADPH => 2-C-methyl-D-erythritol 4-phosphate + NADP+ in the cytosol. 1-deoxy-D-xylulose reductoisomerase (EC 1.1.1.267), encoded by dxr [b0173].
- 2-C-methyl-D-erythritol 4-phosphate + CTP + H+ => 4-(cytidine 5'-diphospho)-2-C-methyl-D-erythritol + Diphosphate in the cytosol. 2-C-methyl-D-erythritol 4-phosphate cytidylyltransferase (EC 2.7.7.60), encoded by ispD [b2747].
- 4-(cytidine 5'-diphospho)-2-C-methyl-D-erythritol + ATP => 2-phospho-4-(cytidine 5'-diphospho)-2-C-methyl-D-erythritol + ADP + H+ in the cytosol. 4-(cytidine 5'-diphospho)-2-C-methyl-D-erythritol kinase (EC 2.7.1.148), encoded by ispE [b1208].
- 2-phospho-4-(cytidine 5'-diphospho)-2-C-methyl-D-erythritol => 2-C-methyl-D-erythritol 2,4-cyclodiphosphate + CMP in the cytosol. 2-C-methyl-D-erythritol 2,4-cyclodiphosphate synthase (EC 4.6.1.12), encoded by ispF [b2746].
- 2-C-methyl-D-erythritol 2,4-cyclodiphosphate + 2 Flavodoxin reduced + H+ => 2 Flavodoxin semi oxidized + 1-hydroxy-2-methyl-2-(E)-butenyl 4-diphosphate + H2O in the cytosol. 2C-methyl-D-erythritol 2,4 cyclodiphosphate dehydratase, encoded by (ispG [b2515] and fldB [b2895]) or (ispG [b2515] and fldA [b0684]).
- 1-hydroxy-2-methyl-2-(E)-butenyl 4-diphosphate + H+ + NADH => Dimethylallyl diphosphate + H2O + NAD+ in the cytosol. 1-hydroxy-2-methyl-2-(E)-butenyl 4-diphosphate reductase (dmpp) (EC 1.17.1.2), encoded by ispH [b0029].
- Dimethylallyl diphosphate + Isopentenyl diphosphate => Geranyl diphosphate + Diphosphate in the cytosol. Dimethylallyltranstransferase (EC 2.5.1.1), encoded by ispA [b0421].
- Geranyl diphosphate + Isopentenyl diphosphate => Farnesyl diphosphate + Diphosphate in the cytosol. Geranyltranstransferase (EC 2.5.1.10), encoded by ispA [b0421].
- Farnesyl diphosphate + 5 Isopentenyl diphosphate => All-trans-Octaprenyl diphosphate + 5 Diphosphate in the cytosol. Octaprenyl pyrophosphate synthase (EC 2.5.1.90), encoded by ispB [b3187].
- 4-Hydroxybenzoate + All-trans-Octaprenyl diphosphate => 3-Octaprenyl-4-hydroxybenzoate + Diphosphate in the cytosol. Hydroxybenzoate octaprenyltransferase (EC 2.5.1.39), encoded by ubiA [b4040].
- 3-Octaprenyl-4-hydroxybenzoate + H+ => 2-Octaprenylphenol + CO2 in the cytosol. Octaprenyl-hydroxybenzoate decarboxylase (EC 4.1.1.98), encoded by ubiD [b3843].
- 2-Octaprenylphenol + 2 ATP + 3 H2O + NAD+ => 2-Octaprenyl-6-hydroxyphenol + 2 ADP + 3 H+ + NADH + 2 Phosphate in the cytosol. 2-Octaprenylphenol hydroxylase (anaerobic), no gene assigned.
- 2-Octaprenyl-6-hydroxyphenol + S-Adenosyl-L-methionine => 2-Octaprenyl-6-methoxyphenol + S-Adenosyl-L-homocysteine + H+ in the cytosol. 2-octaprenyl-6-hydroxyphenol methylase (EC 2.1.1.222), encoded by ubiG [b2232].
- 2-Octaprenyl-6-methoxyphenol + H+ + NADPH + O2 => 2-Octaprenyl-6-methoxy-1,4-benzoquinol + H2O + NADP+ in the cytosol. 2-octaprenyl-6-methoxyphenol hydroxylase (NADPH), encoded by ubiH [b2907].
- 2-Octaprenyl-6-methoxy-1,4-benzoquinol + S-Adenosyl-L-methionine => 2-Octaprenyl-3-methyl-6-methoxy- 1,4-benzoquinol + S-Adenosyl-L-homocysteine + H+ in the cytosol. 2-Octaprenyl-6-methoxy-benzoquinol methylase (EC 2.1.1.201), encoded by ubiE [b3833].
- 2-Octaprenyl-3-methyl-6-methoxy- 1,4-benzoquinol + 2 ATP + 3 H2O + NAD+ => 2-Octaprenyl-3-methyl-5-hydroxy-6-methoxy-1,4-benzoquinol + 2 ADP + 3 H+ + NADH + 2 Phosphate in the cytosol. 2-Octaprenyl-3-methyl-6-methoxy-1,4-benzoquinol hydroxylase (anaerobic), no gene assigned.
- 2-Octaprenyl-3-methyl-5-hydroxy-6-methoxy-1,4-benzoquinol + S-Adenosyl-L-methionine => S-Adenosyl-L-homocysteine + H+ + Ubiquinol-8 in the cytosol. 3-Dimethylubiquinonol 3-methyltransferase (EC 2.1.1.64), encoded by ubiG [b2232].
- 2-Octaprenyl-3-methyl-6-methoxy- 1,4-benzoquinol + H+ + NADPH + O2 => 2-Octaprenyl-3-methyl-5-hydroxy-6-methoxy-1,4-benzoquinol + H2O + NADP+ in the cytosol. 2-Octaprenyl-3-methyl-6-methoxy-1,4-benzoquinol hydroxylase (NADPHl), encoded by ubiF [b0662].
- 2-Octaprenylphenol + H+ + NADPH + O2 => 2-Octaprenyl-6-hydroxyphenol + H2O + NADP+ in the cytosol. 2-Octaprenylphenol hydroxylase (NADPH), encoded by ubiI [b2906].
- Farnesyl diphosphate + 8 Isopentenyl diphosphate => 8 Diphosphate + Undecaprenyl diphosphate in the cytosol. Undecaprenyl diphosphate synthase (EC 2.5.1, 2.5.1.31, 2.5.1.), encoded by ispU [b0174].
- Isopentenyl diphosphate <=> Dimethylallyl diphosphate in the cytosol. Isopentenyl-diphosphate D-isomerase (EC 5.3.3.2), encoded by idi [b2889].
- 1-hydroxy-2-methyl-2-(E)-butenyl 4-diphosphate + H+ + NADH => H2O + Isopentenyl diphosphate + NAD+ in the cytosol. 1-hydroxy-2-methyl-2-(E)-butenyl 4-diphosphate reductase (ipdp) (EC 1.17.1.2), encoded by ispH [b0029].
- 1-deoxy-D-xylulose 5-phosphate + NAD+ + O-Phospho-4-hydroxy-L-threonine => CO2 + 2 H2O + H+ + NADH + Pyridoxine 5'-phosphate + Phosphate in the cytosol. Pyridoxine 5'-phosphate synthase, encoded by pdxJ [b2564] and pdxA [b0052].
- NAD+ + Pyridoxine 5'-phosphate => H+ + NADH + Pyridoxal 5'-phosphate in the cytosol. Pyridoxine 5'-phosphate oxidase (anaerboic, no gene assigned.
- D-Alanine + Pyridoxal 5'-phosphate => Pyridoxamine 5'-phosphate + Pyruvate in the cytosol. D-alanine transaminase, encoded by glyA [b2551] or ltaE [b0870].
- H2O + Pyridoxamine 5'-phosphate => Phosphate + Pyridoxamine in the cytosol. Hypothetical enyme (EC 3.1.3.74), no gene assigned.
- ATP + Pyridoxamine => ADP + H+ + Pyridoxamine 5'-phosphate in the cytosol. Pyridoxamine kinase (EC 2.7.1.35), encoded by pdxK [b2418].
- H2O + O2 + Pyridoxamine 5'-phosphate => Hydrogen peroxide + Ammonium + Pyridoxal 5'-phosphate in the cytosol. Pyridoxamine 5'-phosphate oxidase (EC 1.4.3.5), encoded by pdxH [b1638].
- L-Alanine + Pyridoxal 5'-phosphate => Pyridoxamine 5'-phosphate + Pyruvate in the cytosol. Alanine transaminase, encoded by ltaE [b0870] or glyA [b2551].
- H2O + Pyridoxal 5'-phosphate => Phosphate + Pyridoxal in the cytosol. Pyridoxal 5-phosphate phosphatase (EC 3.1.3.74), encoded by cof [b0446] or yigL [b3826] or ybhA [b0766] or umpH [b0675].
- ATP + Pyridoxal => ADP + H+ + Pyridoxal 5'-phosphate in the cytosol. Pyridoxal kinase (EC 2.7.1.35), encoded by pdxK [b2418] or pdxY [b1636].
- O2 + Pyridoxine 5'-phosphate => Hydrogen peroxide + Pyridoxal 5'-phosphate in the cytosol. Pyridoxine 5'-phosphate oxidase (EC 1.4.3.5), encoded by pdxH [b1638].
- H2O + Pyridoxine 5'-phosphate => Phosphate + Pyridoxine in the cytosol. Pyridoxine 5-phosphate phosphatase (EC 3.1.3.74), encoded by ybhA [b0766].
- ATP + Pyridoxine => ADP + H+ + Pyridoxine 5'-phosphate in the cytosol. Pyridoxine kinase (EC 2.7.1.35), encoded by pdxK [b2418].
- ATP + Dehydroglycine + 1-deoxy-D-xylulose 5-phosphate + H+ + IscS with bound sulfur + NADPH => 4-Methyl-5-(2-phosphoethyl)-thiazole + AMP + CO2 + 2 H2O + IscS sulfur acceptor protein + NADP+ + Diphosphate in the cytosol. Thiazole phosphate synthesis, encoded by thiI [b0423] and thiH [b3990] and iscS [b2530] and thiF [b3992] and thiS [b4407].
- 2-Methyl-4-amino-5-hydroxymethylpyrimidine diphosphate + 4-Methyl-5-(2-phosphoethyl)-thiazole + H+ => Diphosphate + Thiamin monophosphate in the cytosol. Thiamine-phosphate diphosphorylase (EC 2.5.1.3), encoded by thiE [b3993].
- ATP + Thiamin monophosphate => ADP + Thiamine diphosphate in the cytosol. Thiamine-phosphate kinase (EC 2.7.4.16), encoded by thiL [b0417].
- H2O + Thiamine diphosphate => H+ + Phosphate + Thiamin monophosphate in the cytosol. Thiamin pyrophosphatase (EC 3.6.1, 3.6.1.-, 3.6.1.15), encoded by nudJ [b1134].
- ADP + H+ + Thiamine diphosphate => Adenosine thiamine triphosphate + Phosphate in the cytosol. ThDP adenylyl transferase (EC 2.7.7), no gene assigned.
- L-Cysteine + IscS sulfur acceptor protein => L-Alanine + IscS with bound sulfur in the cytosol. ISC Cysteine desulfuration, encoded by iscS [b2530].
- L-Alanine + Pimeloyl-[acyl-carrier protein] => 8-Amino-7-oxononanoate + Acyl carrier protein + CO2 in the cytosol. 8-amino-7-oxononanoate synthase (EC 2.3.1.47), encoded by bioF [b0776].
- 8-Amino-7-oxononanoate + S-Adenosyl-L-methionine <=> S-Adenosyl-4-methylthio-2-oxobutanoate + 7,8-Diaminononanoate in the cytosol. Adenosylmethionine-8-amino-7-oxononanoate transaminase (EC 2.6.1.62), encoded by bioA [b0774].
- ATP + CO2 + 7,8-Diaminononanoate => ADP + Dethiobiotin + 3 H+ + Phosphate in the cytosol. Dethiobiotin synthase (EC 6.3.3.3), encoded by bioD [b0778].
- [2Fe-2S] iron-sulfur cluster + S-Adenosyl-L-methionine + Dethiobiotin => [2Fe-1S] desulfurated iron-sulfur cluster + Biotin + 5'-Deoxyadenosine + H+ + L-Methionine in the cytosol. Biotin synthase, encoded by bioB [b0775].
- [2Fe-1S] desulfurated iron-sulfur cluster + IscS with bound sulfur + IscU scaffold protein => 4 H+ + IscS sulfur acceptor protein + IscU with bound [2Fe-2S] cluster in the cytosol. ISC [2Fe-2S] regeneration, encoded by iscU [b2529] and iscS [b2530].
- FADH2 + 2 Fe2+ + 2 IscS with bound sulfur + IscU with bound [2Fe-2S] cluster => FAD + 6 H+ + 2 IscS sulfur acceptor protein + IscU with two bound [2Fe-2S] clusters in the cytosol. ISC [2Fe-2S] Synthesis II, encoded by iscS [b2530] and iscU [b2529].
- FADH2 + 2 H+ + IscU with two bound [2Fe-2S] clusters => FAD + IscU with bound [4Fe-4S] cluster in the cytosol. ISC [4Fe-4S] Reduction, encoded by iscU [b2529].
- 4 H+ + IscU with bound [4Fe-4S] cluster => [4Fe-4S] iron-sulfur cluster + IscU scaffold protein in the cytosol. ISC [4Fe-4S] Transfer, encoded by iscU [b2529] and iscA [b2528].
- 2 [4Fe-4S] iron-sulfur cluster + Hydrogen peroxide + 2 H+ => 2 [3Fe-4S] damaged iron-sulfur cluster + 2 Fe3+ + 2 H2O in the cytosol. Iron-sulfur cluster damage (peroxide, spontaneous), spontaneous (no gene).
- [3Fe-4S] damaged iron-sulfur cluster + Fe2+ => [4Fe-4S] iron-sulfur cluster in the cytosol. Iron-sulfur cluster repair, encoded by ytfE [b4209].
- 2 [4Fe-4S] iron-sulfur cluster + 2 H+ + 2 Nitric oxide => 2 [3Fe-4S] damaged iron-sulfur cluster + 2 Fe3+ + H2O + Nitrous oxide in the cytosol. Iron-sulfur cluster damage (nitrous oxide, spontaneous), spontaneous (no gene).
- FADH2 + 2 Fe3+ => FAD + 2 Fe2+ + 2 H+ in the cytosol. Fe(III) reduction, encoded by fre [b3844].
- FADH2 + 2 Fe2+ + 2 IscS with bound sulfur + IscU scaffold protein => FAD + 6 H+ + 2 IscS sulfur acceptor protein + IscU with bound [2Fe-2S] cluster in the cytosol. ISC [2Fe-2S] Synthesis, encoded by iscS [b2530] and iscU [b2529].
- 4 H+ + IscU with bound [2Fe-2S] cluster => [2Fe-2S] iron-sulfur cluster + IscU scaffold protein in the cytosol. ISC [2Fe-2S] Transfer, encoded by iscU [b2529] and iscA [b2528].
- ATP + FADH2 + 2 Fe2+ + H2O + SufBCD scaffold complex + 2 SufSE with bound sulfur => ADP + FAD + 7 H+ + Phosphate + SufBCD with bound [2Fe-2S] cluster + 2 SufSE sulfur acceptor complex in the cytosol. SUF [2Fe-2S] Synthesis, encoded by sufS [b1680] and sufB [b1683] and sufD [b1681] and sufC [b1682] and sufE [b1679].
- ATP + FADH2 + 2 Fe2+ + H2O + SufBCD with bound [2Fe-2S] cluster + 2 SufSE with bound sulfur => ADP + FAD + 7 H+ + Phosphate + SufBCD with two bound [2Fe-2S] clusters + 2 SufSE sulfur acceptor complex in the cytosol. SUF [2Fe-2S] Synthesis II, encoded by sufS [b1680] and sufB [b1683] and sufD [b1681] and sufC [b1682] and sufE [b1679].
- FADH2 + 2 H+ + SufBCD with two bound [2Fe-2S] clusters => FAD + SufBCD with bound [4Fe-4S] cluster in the cytosol. SUF [4Fe-4S] Reduction, encoded by sufC [b1682] and sufD [b1681] and sufB [b1683].
- 4 H+ + SufBCD with bound [4Fe-4S] cluster => [4Fe-4S] iron-sulfur cluster + SufBCD scaffold complex in the cytosol. SUF [4Fe-4S] Transfer, encoded by sufC [b1682] and sufD [b1681] and sufA [b1684] and sufB [b1683].
- [4Fe-4S] iron-sulfur cluster + 2 S-Adenosyl-L-methionine + H+ + NAD+ + Octanoate (protein bound) => [2Fe-2S] iron-sulfur cluster + 2 5'-Deoxyadenosine + 2 Fe2+ + Lipoate (protein bound) + 2 L-Methionine + NADH in the cytosol. Lipoate synthase, encoded by lipA [b0628].
- [2Fe-1S] desulfurated iron-sulfur cluster + ATP + H2O + SufBCD scaffold complex + SufSE with bound sulfur => ADP + 5 H+ + Phosphate + SufBCD with bound [2Fe-2S] cluster + SufSE sulfur acceptor complex in the cytosol. SUF [2Fe-2S] regeneration, encoded by sufS [b1680] and sufE [b1679] and sufC [b1682] and sufD [b1681] and sufB [b1683].
- 4 H+ + SufBCD with bound [2Fe-2S] cluster => [2Fe-2S] iron-sulfur cluster + SufBCD scaffold complex in the cytosol. SUF [2Fe-2S] Transfer, encoded by sufC [b1682] and sufD [b1681] and sufA [b1684] and sufB [b1683].
- L-Cysteine + SufSE sulfur acceptor complex => L-Alanine + SufSE with bound sulfur in the cytosol. SUF Cysteine desulfuration, encoded by sufS [b1680] and sufE [b1679].
- IscS with bound sulfur + MoaD Protein with bound AMP + NADH => AMP + IscS sulfur acceptor protein + MoaD Protein with thiocarboxylate + NAD+ in the cytosol. MoaD sulfuration (nadh, assumed), encoded by moaD [b0784] and iscS [b2530].
- Cyclic pyranopterin monophosphate + Copper + 2 MoaD Protein with thiocarboxylate => 5 H+ + 2 MoaD Protein with carboxylate + Molybdopterin in the cytosol. Molybdopterin synthase, encoded by moaE [b0785] and moaD [b0784].
- ATP + H+ + MoaD Protein with carboxylate => MoaD Protein with bound AMP + Diphosphate in the cytosol. Molybdopterin synthase sulfurylase, encoded by moeB [b0826].
- ATP + H+ + Molybdopterin => Adenylated molybdopterin + Diphosphate in the cytosol. Molybdopterin adenylyltransferase (EC 2.7.7.75), encoded by mog [b0009].
- Molybdenum cofactor + Adenylated molybdopterin => AMP + Bis-molybdenum cofactor + Copper in the cytosol. Bis-molybdenum cofactor synthase, encoded by moeA [b0827].
- Bis-molybdenum cofactor + GTP + H+ => Bis-molybdopterin mono-guanine dinucleotide + Diphosphate in the cytosol. Bis-molybdopterin guanine dinucleotide synthase (single GDP), encoded by mobA [b3857] or (mobA [b3857] and mobB [b3856]).